# De Novo Triacylglycerol Biosynthesis TG(22:0/22:0/14:1(9Z)) (PW135658)

Organism: Mus musculus
Category: Metabolic
Propagated by homology from PW020465

## Reactions among these elements
1. Dihydroxyacetone phosphate + NADH => Glycerol 3-phosphate + NAD; catalyst: Glycerol-3-phosphate dehydrogenase [NAD(+)], cytoplasmic (Gpd1)
2. Docosanoyl-CoA + Glycerol 3-phosphate => Coenzyme A + LysoPA(22:0/0:0); catalyst: Glycerol-3-phosphate acyltransferase (Gpam)
3. LysoPA(22:0/0:0) + Docosanoyl-CoA => Coenzyme A + PA(22:0/22:0); catalyst: 1-Acyl-sn-glycerol-3-phosphate acyltransferase (Agpat2)
4. PA(22:0/22:0) + Water => DG(22:0/22:0/0:0) + Phosphate; catalyst: Phosphatidate phosphatase (Lpin1)
5. DG(22:0/22:0/0:0) + Myristoleoyl-CoA => TG(22:0/22:0/14:1(9Z)) + Coenzyme A; catalyst: Diacylglycerol O-acyltransferase

## Proteins
Glycerol-3-phosphate dehydrogenase [NAD(+)], cytoplasmic (Gpd1, P13707)

## Metabolites
Coenzyme A; DG(22:0/22:0/0:0); Dihydroxyacetone phosphate; Docosanoyl-CoA; Glycerol 3-phosphate; Hydrogen Ion; LysoPA(22:0/0:0); Myristoleoyl-CoA; NAD; NADH; PA(22:0/22:0); Phosphate; TG(22:0/22:0/14:1(9Z)); Water

## Summary
A triglyceride (TG, triacylglycerol, TAG, or triacylglyceride) is an ester derived from glycerol and three fatty acids. Triglycerides are the main constituents of body fat in humans and other animals, as well as vegetable fat. They are also present in the blood to enable the bidirectional transference of adipose fat and blood glucose from the liver, and are a major component of human skin oils. (Wikipedia) De novo biosynthesis of triglycerides is also known as the phosphatidic acid pathway, and it is mainly associated with the liver and adipose tissue. All membrane-localized enzymes are coloured dark green in the image. First, dihydroxyacetone phosphate (or glycerone phosphate) from glycolysis is used by the cytosolic enzyme glycerol-3-phosphate dehydrogenase [NAD(+)] to synthesize sn-glycerol 3-phosphate. Second, the mitochondrial outer membrane enzyme glycerol-3-phosphate acyltransferase esterifies an acyl-group to the sn-1 position of sn-glycerol 3-phosphate to form 1-acyl-sn-glycerol 3-phosphate (lysophosphatidic acid or LPA). The next three steps are localized to the endoplasmic reticulum membrane. The enzyme 1-acyl-sn-glycerol-3-phosphate acyltransferase converts LPA into phosphatidic acid (1,2-diacyl-sn-glycerol 3-phosphate) by esterifying an acyl-group to the sn-2 position of the glycerol backbone. Next, magnesium-dependent phosphatidate phosphatase catalyzes the conversion of phosphatidic acid into diacylglycerol. Last, the enzyme diacylglycerol O-acyltransferase synthesizes triacylglycerol from diacylglycerol and a fatty acyl-CoA.